One subsystem of 584657.9 (emmamglass/ProbioticsAndWomensHealth), a genome-scale metabolic model of Intrasporangium chromatireducens Q5-1: 9 reactions and 30 genes.
The model file names no subsystems; reactions are grouped by the subsystem or pathway that their identifiers have in BiGG, VMH, KEGG or MetaCyc, so a group may be only a fragment of its pathway.
The model names genes by KEGG entries, such as plab:C6361_07520. These are probably homologs, not this organism's own genes.

1. Acyl-Coa:1,2-Diacyl-Sn-Glycerol O-Acyltransferase, EC 2.3.1.20
   Triglyceride + CoA <-> 1,2-Diacyl-sn-glycerol + Acyl-CoA  (cytosol)
   Genes: plab:C6361_07520 or ica:Intca_2492 or rrz:CS378_00670 or mnv:MNVI_30180 or gob:Gobs_3467

2. Diacylglycerol Acylhydrolase, EC 3.1.1.3, 3.1.1.79
   H2O + 1,2-Diacyl-sn-glycerol <-> Carboxylic acid + H+ + Glyceride  (cytosol)
   Genes: ica:Intca_1057

3. Monoacylglycerol Acylhydrolase, EC 3.1.1.23, 3.1.1.79
   Glyceride + H2O <-> Carboxylic acid + Glycerol + H+  (cytosol)
   Genes: spiz:GJ672_05930 or abs:AZOBR_p440041 or req:REQ_42200 or shy:SHJG_7692

4. ATP:glycerol 3-phosphotransferase, EC 2.7.1.30
   ATP + Glycerol <-> ADP + H+ + Glycerol-3-phosphate  (cytosol)
   Genes: ica:Intca_3417 or aau:AAur_0351

5. Sn-Glycerol-3-Phosphate Phosphohydrolase, EC 3.1.3.21
   Glycerol-3-phosphate + H2O -> Glycerol + Phosphate  (cytosol)
   Genes: apak:AP3564_14910 or npe:Natpe_1752 or mjd:JDM601_1848

6. ATP:1,2-diacylglycerol 3-phosphotransferase, EC 2.7.1.107
   ATP + 1,2-Diacyl-sn-glycerol <-> ADP + H+ + 1,2-diacyl-sn-glycerol 3-phosphate  (cytosol)
   Genes: teh:GKE56_12645 or prv:G7070_06930 or ica:Intca_3251 or ica:Intca_1782 or apr:Apre_0330

7. UDPglucose:1,2-diacylglycerol 3-D-glucosyltransferase, EC 2.4.1.157, 2.4.1.336
   UDP-glucose + 1,2-Diacyl-sn-glycerol <-> Glcbeta1->3acyl2Gro + UDP  (cytosol)
   Genes: halm:FCF25_08775 or ams:AMIS_58740 or len:LEP3755_30910

8. Triacylglycerol acylhydrolase, EC 3.1.1.3
   H2O + Triglyceride <-> 1,2-Diacyl-sn-glycerol + H+ + Fatty acid  (cytosol)
   Genes: ica:Intca_1057

9. D-Glyceraldehyde:Nad+ Oxidoreductase, EC 1.2.1.3
   H2O + NAD + D-Glyceraldehyde -> NADH + 2 H+ + Glycerate  (cytosol)
   Genes: nml:Namu_1348 or rop:ROP_pROB02-01220 or ica:Intca_1221 or mauu:NCTC10437_04807 or ica:Intca_2146 or gob:Gobs_1939 or msa:Mycsm_04699

Subsystem: Glycerolipid metabolism